AGORA2 Escherichia coli 0 1304: Vitamin A metabolism
Organism: Escherichia coli 0 1304
4 reactions and 9 genes.

reaction | equation | compartment | EC | gene rule | PMID
Retinol Dehydrogenase (All-Trans) | NAD+ + All-trans-Retinol ⇌ H+ + NADH + All-trans-Retinal | cytosol | 1.1.1.1, 1.1.1.105 | BD88_RS04065 or BD88_RS23110 or BD88_RS16985 or BD88_RS00470 or BD88_RS15345 | -
Retinol Isomerase (11-Cis) | All-trans-Retinol ⇌ 11-cis-retinol | cytosol | 5.2.1.7 | WP_001216325.1 | -
Long-Chain-Alcohol O-Fatty-Acyltransferase | Palmitoyl-CoA (n-C16:0CoA) + 11-cis-retinol ⇌ 11-Cis-Retinyl-Palmitate + CoA | cytosol | 2.3.1.75, 2.3.1.76, 2.3.1.135 | BD88_RS10355 or WP_000582946.1 or WP_000086716.1 | -
Acyl-CoA:retinol O-acyltransferase | Acyl coenzyme A + All-trans-Retinol ⇌ Retinyl Ester + CoA + H+ | cytosol | - | WP_000086716.1 or WP_000582946.1 or BD88_RS10355 | -